One subsystem of 272831.7 (emmamglass/PATHGENN), a genome-scale metabolic model of Neisseria meningitidis FAM18: 9 reactions and 7 genes.
The model file names no subsystems; reactions are grouped by the subsystem or pathway that their identifiers have in BiGG, VMH, KEGG or MetaCyc, so a group may be only a fragment of its pathway.
Gene identifiers with a prefix, such as mass:CR152_11255, appear to be sequence matches in KEGG and can belong to other species.

reaction | equation | compartment | EC | gene rule | PMID
1.4.3.5 (Plastidal) | Pyridoxamine phosphate + H2O + O2 -> NH3 + Pyridoxal phosphate + H2O2 | cytosol | 1.4.3.5 | mass:CR152_11255 or nmp:NMBB_1506 | -
Pyridoxine:oxygen oxidoreductase (deaminating) | Pyridoxol + O2 -> Pyridoxal + H2O2 | cytosol | 1.1.3.12, 1.4.3.5 | mass:CR152_11255 or nmp:NMBB_1506 | -
Pyridoxamine:oxygen oxidoreductase (deaminating) | PM + H2O + O2 -> NH3 + H2O2 + Pyridoxal | cytosol | 1.4.3.5 | mass:CR152_11255 or nmp:NMBB_1506 | -
NAD-dependent threonine 4-phosphate dehydrogenase | 4-(Phosphonooxy)-threonine + NAD <-> 2-Amino-3-oxo-4-phosphonooxybutyrate + NADH + H+ | cytosol | 1.1.1.262 | nmd:NMBG2136_0192 | -
rxn05116 | H+ + 2-Amino-3-oxo-4-phosphonooxybutyrate -> 3-Amino-2-oxopropyl phosphate + CO2 | cytosol | - | nmd:NMBG2136_0192 | -
pyridoxine 5'-phosphate synthase | 3-Amino-2-oxopropyl phosphate + 1-deoxy-D-xylulose5-phosphate -> 2 H2O + Phosphate + H+ + Pyridoxine phosphate | cytosol | 2.6.99.2 | ctt:CtCNB1_0984 or nmm:NMBM01240149_1641 | -
1.4.3.5 (Plastidal) | Pyridoxine phosphate + O2 -> Pyridoxal phosphate + H2O2 | cytosol | 1.4.3.5 | mass:CR152_11255 or nmp:NMBB_1506 | -
O-Phospho-4-hydroxy-L-threonine:2-oxoglutarate aminotransferase | 4-(Phosphonooxy)-threonine + 2-Oxoglutarate <-> 2-Oxo-3-hydroxy-4-phosphobutanoate + L-Glutamate | cytosol | 2.6.1.52 | nmc:NMC1554 | -
O-Phospho-4-hydroxy-L-threonine phospho-lyase (adding water) | H2O + 4-(Phosphonooxy)-threonine -> 4-Hydroxy-L-threonine + Phosphate | cytosol | 4.2.3.1 | nmp:NMBB_1355 | -

Subsystem: Vitamin B6 metabolism